# Novobiocin biosynthesis - Mycolicibacterium smegmatis INHR1
KEGG pathway msn00401
Organism: Mycolicibacterium smegmatis INHR1 (Prokaryotes > Bacteria > Actinomycetota > Mycolicibacterium)
Derived from the reference map by orthology, which does not show that the pathway is active here.
Class: Metabolism > Biosynthesis of other secondary metabolites

Reactions:
* L-Tyrosine <=> 3-(4-Hydroxyphenyl)pyruvate. L-Tyrosine + 2-Oxoglutarate <=> 3-(4-Hydroxyphenyl)pyruvate + L-Glutamate (R00734, EC 2.6.1.9). Catalysed by histidinol-phosphate aminotransferase: LI99_07450, LI99_15945, LI99_31405.
* Prephenate => 3-(4-Hydroxyphenyl)pyruvate. Prephenate + NAD+ <=> 3-(4-Hydroxyphenyl)pyruvate + CO2 + NADH + H+ (R01728, EC 1.3.1.12). Catalysed by prephenate dehydrogenase: LI99_31300.
